Oxidative phosphorylation in Homo sapiens (part 2 of 3)
Subsystem of simpleRev_recon3 (sysbiolux/ISB705MetabolicNetworkModeling), a genome-scale metabolic model of Homo sapiens. It holds 10 reactions and 101 genes.

reaction | equation | compartment | EC | gene rule | PMID
(continued) and ATP5PD and ATP5PF and ATP5MF and ATP5ME and ATP5PB) or (ATP5MG and NSF and ATP5MC1 and ATP5MF and ATP5PD and ATP5PF and ATP5ME and ATP5PB) or (ATP5MG and NSF and ATP5PD and ATP5PF and ATP5MC2 and ATP5PB and ATP5MF and ATP5ME) or (NSF and ATP5MF and ATP5PB and ATP5PD and ATP5PF and ATP5ME and ATP5MC3 and ATP5MG) or (ATP5MG and ATP5MC2 and NSF and ATP5PD and ATP5MF and ATP5PB and ATP5PF and ATP5ME) or (NSF and ATP5MF and ATP5PB and ATP5PD and ATP5ME and ATP5MC3 and ATP5MG and ATP5PF) or (ATP5MC2 and NSF and ATP5PB and ATP5PD and ATP5ME and ATP5MG and ATP5MF and ATP5PF) or (ATP5MC3 and NSF and ATP5MF and ATP5PB and ATP5PD and ATP5ME and ATP5MG and ATP5PF) or (NSF and ATP5PD and ATP5PF and ATP5ME and ATP5MC3 and ATP5PB and ATP5MG and ATP5MF) or (NSF and ATP5PB and ATP5PF and ATP5PD and ATP5ME and ATP5MC3 and ATP5MG and ATP5MF) or (ATP5MG and NSF and ATP5PD and ATP5MF and ATP5PB and ATP5PF and ATP5MC1 and ATP5ME) or (NSF and ATP5MF and ATP5PB and ATP5PD and ATP5MC1 and ATP5ME and ATP5MG and ATP5PF) or (NSF and ATP5MF and ATP5PB and ATP5PD and ATP5ME and ATP5MG and ATP5PF and ATP5MC3) or (ATP5MG and NSF and ATP5PD and ATP5PF and ATP5MC2 and ATP5MF and ATP5ME and ATP5PB) or (ATP5MG and NSF and ATP5MC1 and ATP5MF and ATP5PB and ATP5PD and ATP5PF and ATP5ME) or (ATP5MG and ATP5MC2 and NSF and ATP5PD and ATP5PF and ATP5MF and ATP5ME and ATP5PB) or (NSF and ATP5PB and ATP5PD and ATP5PF and ATP5ME and ATP5MG and ATP5MC2 and ATP5MF) or (ATP5MG and NSF and ATP5PD and ATP5MF and ATP5PF and ATP5MC2 and ATP5PB and ATP5ME) or (ATP5MC3 and NSF and ATP5PD and ATP5ME and ATP5PB and ATP5MG and ATP5MF and ATP5PF) or (ATP5MG and ATP5MC2 and NSF and ATP5PD and ATP5MF and ATP5PF and ATP5PB and ATP5ME) or (NSF and ATP5PB and ATP5PD and ATP5ME and ATP5MG and ATP5MF and ATP5MC3 and ATP5PF) or (ATP5MC2 and NSF and ATP5PB and ATP5PD and ATP5PF and ATP5ME and ATP5MG and ATP5MF) or (ATP5MG and NSF and ATP5PD and ATP5MF and ATP5PF and ATP5MC3 and ATP5ME and ATP5PB) or (NSF and ATP5PB and ATP5PD and ATP5ME and ATP5MG and ATP5PF and ATP5MC3 and ATP5MF) or (ATP5MG and NSF and ATP5PD and ATP5MF and ATP5PB and ATP5PF and ATP5ME and ATP5MC3) or (ATP5MG and NSF and ATP5PD and ATP5MF and ATP5PB and ATP5PF and ATP5ME and ATP5MC3) or (ATP5MC3 and NSF and ATP5PB and ATP5PD and ATP5ME and ATP5MG and ATP5PF and ATP5MF) or (ATP5MC3 and ATP5MG and NSF and ATP5PD and ATP5MF and ATP5PB and ATP5PF and ATP5ME) or (NSF and ATP5PB and ATP5PD and ATP5MC1 and ATP5ME and ATP5MG and ATP5MF and ATP5PF) or (ATP5MG and NSF and ATP5PD and ATP5MF and ATP5MC3 and ATP5PF and ATP5ME and ATP5PB) or (NSF and ATP5PD and ATP5PF and ATP5ME and ATP5MC3 and ATP5PB and ATP5MG and ATP5MF) or (ATP5MG and NSF and ATP5PD and ATP5MF and ATP5PB and ATP5MC3 and ATP5PF and ATP5ME) or (ATP5MG and NSF and ATP5PD and ATP5PF and ATP5MF and ATP5ME and ATP5MC3 and ATP5PB) or (NSF and ATP5PB and ATP5PD and ATP5ME and ATP5MC3 and ATP5MG and ATP5MF and ATP5PF) or (ATP5MG and ATP5MC2 and NSF and ATP5PD and ATP5PB and ATP5PF and ATP5MF and ATP5ME) or (NSF and ATP5PF and ATP5PB and ATP5PD and ATP5MC1 and ATP5ME and ATP5MG and ATP5MF) or (ATP5MC3 and NSF and ATP5PD and ATP5PF and ATP5ME and ATP5PB and ATP5MG and ATP5MF) or (ATP5MG and ATP5MC2 and NSF and ATP5PD and ATP5MF and ATP5PF and ATP5ME and ATP5PB) or (ATP5MG and NSF and ATP5PD and ATP5PB and ATP5MF and ATP5MC3 and ATP5PF and ATP5ME) or (ATP5MG and NSF and ATP5PD and ATP5MF and ATP5PB and ATP5PF and ATP5MC3 and ATP5ME) or (NSF and ATP5PB and ATP5PD and ATP5PF and ATP5ME and ATP5MG and ATP5MC2 and ATP5MF) or (ATP5MG and NSF and ATP5PD and ATP5PB and ATP5MF and ATP5MC2 and ATP5PF and ATP5ME) or (ATP5MC3 and ATP5MG and NSF and ATP5PD and ATP5MF and ATP5PF and ATP5ME and ATP5PB) or (NSF and ATP5MF and ATP5PD and ATP5ME and ATP5PB and ATP5MG and ATP5MC2 and ATP5PF) or (NSF and ATP5PB and ATP5PD and ATP5PF and ATP5MC1 and ATP5ME and ATP5MG and ATP5MF) or (ATP5MC2 and NSF and ATP5MF and ATP5PB and ATP5PD and ATP5ME and ATP5MG and ATP5PF) or (ATP5MC3 and ATP5MG and NSF and ATP5PD and ATP5PB and ATP5PF and ATP5MF and ATP5ME) or (ATP5MC3 and ATP5MG and NSF and ATP5PD and ATP5MF and ATP5PF and ATP5ME and ATP5PB) or (ATP5MG and NSF and ATP5PD and ATP5PB and ATP5MF and ATP5MC1 and ATP5PF and ATP5ME) or (ATP5MG and NSF and ATP5PD and ATP5MF and ATP5MC2 and ATP5PB and ATP5PF and ATP5ME) or (ATP5MG and NSF and ATP5MC1 and ATP5PD and ATP5PB and ATP5MF and ATP5PF and ATP5ME) or (ATP5MC3 and ATP5MG and NSF and ATP5PD and ATP5MF and ATP5PB and ATP5PF and ATP5ME) or (ATP5MG and NSF and ATP5MC1 and ATP5PD and ATP5MF and ATP5PB and ATP5PF and ATP5ME) or (ATP5MG and NSF and ATP5PD and ATP5MF and ATP5PB and ATP5PF and ATP5MC1 and ATP5ME) or (ATP5MG and NSF and ATP5PD and ATP5MF and ATP5PF and ATP5ME and ATP5MC3 and ATP5PB) or (ATP5MC2 and NSF and ATP5PB and ATP5PD and ATP5PF and ATP5ME and ATP5MG and ATP5MF) or (ATP5MG and NSF and ATP5MC1 and ATP5PD and ATP5PB and ATP5MF and ATP5PF and ATP5ME) or (NSF and ATP5MF and ATP5PB and ATP5PD and ATP5ME and ATP5MC3 and ATP5MG and ATP5PF) or (NSF and ATP5PB and ATP5PD and ATP5ME and ATP5MC3 and ATP5MG and ATP5PF and ATP5MF) or (ATP5MG and NSF and ATP5MC1 and ATP5PB and ATP5PD and ATP5PF and ATP5MF and ATP5ME) or (ATP5MC3 and ATP5MG and NSF and ATP5PD and ATP5PB and ATP5PF and ATP5MF and ATP5ME) or (ATP5MG and NSF and ATP5PD and ATP5MF and ATP5PF and ATP5MC1 and ATP5ME and ATP5PB) or (ATP5MG and NSF and ATP5MC1 and ATP5PB and ATP5MF and ATP5PD and ATP5PF and ATP5ME) or (ATP5MC3 and NSF and ATP5MF and ATP5PD and ATP5PF and ATP5ME and ATP5PB and ATP5MG) or (ATP5MG and NSF and ATP5PD and ATP5PB and ATP5PF and ATP5MF and ATP5MC3 and ATP5ME) or (ATP5MG and NSF and ATP5PD and ATP5MF and ATP5PF and ATP5MC1 and ATP5ME and ATP5PB) or (ATP5MG and NSF and ATP5PD and ATP5PB and ATP5MF and ATP5PF and ATP5ME and ATP5MC3) or (ATP5MG and NSF and ATP5PD and ATP5MF and ATP5MC2 and ATP5PF and ATP5ME and ATP5PB) or (NSF and ATP5PB and ATP5PD and ATP5ME and ATP5MG and ATP5MC2 and ATP5MF and ATP5PF) or (NSF and ATP5MF and ATP5PB and ATP5PD and ATP5PF and ATP5ME and ATP5MG and ATP5MC3) or (ATP5MG and NSF and ATP5PD and ATP5PB and ATP5MF and ATP5MC2 and ATP5PF and ATP5ME) or (ATP5MC2 and NSF and ATP5MF and ATP5PB and ATP5PD and ATP5PF and ATP5ME and ATP5MG) or (NSF and ATP5MF and ATP5PB and ATP5PD and ATP5MC1 and ATP5ME and ATP5MG and ATP5PF) or (NSF and ATP5MF and ATP5PF and ATP5PD and ATP5ME and ATP5PB and ATP5MG and ATP5MC2) or (ATP5MG and NSF and ATP5MC1 and ATP5PD and ATP5MF and ATP5PF and ATP5ME and ATP5PB) or (ATP5MG and NSF and ATP5MC1 and ATP5PD and ATP5PF and ATP5MF and ATP5ME and ATP5PB) or (ATP5MG and NSF and ATP5PD and ATP5PF and ATP5MF and ATP5MC1 and ATP5ME and ATP5PB) or (ATP5MG and NSF and ATP5PD and ATP5MF and ATP5MC1 and ATP5PF and ATP5ME and ATP5PB) or (ATP5MG and NSF and ATP5MC1 and ATP5PD and ATP5PF and ATP5MF and ATP5ME and ATP5PB) or (ATP5MC2 and NSF and ATP5PD and ATP5ME and ATP5PB and ATP5MG and ATP5PF and ATP5MF) or (ATP5MG and NSF and ATP5PD and ATP5MF and ATP5PB and ATP5MC1 and ATP5PF and ATP5ME) or (NSF and ATP5PD and ATP5ME and ATP5MC3 and ATP5PB and ATP5MG and ATP5MF and ATP5PF) or (ATP5MG and NSF and ATP5PD and ATP5MF and ATP5PB and ATP5PF and ATP5MC3 and ATP5ME) or (ATP5MG and ATP5MC2 and NSF and ATP5PD and ATP5PB and ATP5MF and ATP5PF and ATP5ME) or (ATP5MG and NSF and ATP5PD and ATP5PB and ATP5MF and ATP5PF and ATP5MC3 and ATP5ME) or (ATP5MG and NSF and ATP5PD and ATP5PF and ATP5MF and ATP5MC3 and ATP5ME and ATP5PB) or (ATP5MG and ATP5MC2 and NSF and ATP5PD and ATP5MF and ATP5PB and ATP5PF and ATP5ME) or (ATP5MC3 and NSF and ATP5MF and ATP5PB and ATP5PD and ATP5PF and ATP5ME and ATP5MG) or (ATP5MG and NSF and ATP5PD and ATP5PB and ATP5PF and ATP5MF and ATP5ME and ATP5MC3) or (ATP5MC3 and NSF and ATP5PB and ATP5PD and ATP5ME and ATP5MG and ATP5MF and ATP5PF) or (ATP5MC3 and ATP5MG and NSF and ATP5PD and ATP5MF and ATP5PB and ATP5PF and ATP5ME) or (ATP5MC2 and NSF and ATP5PD and ATP5ME and ATP5PB and ATP5MG and ATP5MF and ATP5PF) or (NSF and ATP5PB and ATP5PD and ATP5MC1 and ATP5ME and ATP5MG and ATP5PF and ATP5MF) or (NSF and ATP5MF and ATP5PD and ATP5ME and ATP5MC3 and ATP5PB and ATP5MG and ATP5PF) or (ATP5MG and NSF and ATP5PD and ATP5MC2 and ATP5MF and ATP5PF and ATP5ME and ATP5PB) or (NSF and ATP5PF and ATP5PB and ATP5PD and ATP5ME and ATP5MG and ATP5MC3 and ATP5MF) or (ATP5MG and NSF and ATP5PD and ATP5PB and ATP5PF and ATP5MC2 and ATP5MF and ATP5ME) or (ATP5MC3 and ATP5MG and NSF and ATP5PD and ATP5MF and ATP5PF and ATP5ME and ATP5PB) or (ATP5MG and NSF and ATP5MC1 and ATP5MF and ATP5PB and ATP5PD and ATP5PF and ATP5ME) or (ATP5MC3 and ATP5MG and NSF and ATP5PD and ATP5MF and ATP5PF and ATP5ME and ATP5PB) or (ATP5MC3 and NSF and ATP5MF and ATP5PD and ATP5ME and ATP5PB and ATP5MG and ATP5PF) or (ATP5MG and ATP5MC2 and NSF and ATP5PD and ATP5PB and ATP5MF and ATP5PF and ATP5ME) or (NSF and ATP5MF and ATP5PD and ATP5ME and ATP5MC3 and ATP5PB and ATP5MG and ATP5PF) or (NSF and ATP5MF and ATP5PD and ATP5MC1 and ATP5ME and ATP5PB and ATP5MG and ATP5PF) or (NSF and ATP5MF and ATP5PD and ATP5MC1 and ATP5ME and ATP5PB and ATP5MG and ATP5PF) or (NSF and ATP5PB and ATP5PD and ATP5ME and ATP5MG and ATP5MF and ATP5MC3 and ATP5PF) or (ATP5MG and NSF and ATP5PD and ATP5MF and ATP5PF and ATP5PB and ATP5ME and ATP5MC3) or (ATP5MG and NSF and ATP5PD and ATP5MF and ATP5PB and ATP5PF and ATP5ME and ATP5MC3) or (ATP5MG and NSF and ATP5PD and ATP5PB and ATP5MF and ATP5PF and ATP5ME and ATP5MC3) or (NSF and ATP5PB and ATP5PD and ATP5MC1 and ATP5ME and ATP5MG and ATP5MF and ATP5PF) or (ATP5MG and NSF and ATP5MC1 and ATP5PD and ATP5PB and ATP5PF and ATP5MF and ATP5ME) or (ATP5MC2 and NSF and ATP5MF and ATP5PD and ATP5ME and ATP5PB and ATP5MG and ATP5PF) or (NSF and ATP5PB and ATP5PD and ATP5ME and ATP5MC3 and ATP5MG and ATP5MF and ATP5PF) or (ATP5MG and NSF and ATP5PD and ATP5PF and ATP5MF and ATP5PB and ATP5MC1 and ATP5ME) or (NSF and ATP5PB and ATP5PD and ATP5PF and ATP5ME and ATP5MC3 and ATP5MG and ATP5MF) or (NSF and ATP5PD and ATP5ME and ATP5PB and ATP5MG and ATP5MC2 and ATP5MF and ATP5PF) or (NSF and ATP5MF and ATP5PB and ATP5PD and ATP5ME and ATP5MG and ATP5PF and ATP5MC3) or (ATP5MG and ATP5MC2 and NSF and ATP5PD and ATP5MF and ATP5PF and ATP5ME and ATP5PB) or (ATP5MG and NSF and ATP5PD and ATP5PF and ATP5MF and ATP5MC2 and ATP5ME and ATP5PB) or (NSF and ATP5PB and ATP5PD and ATP5MC1 and ATP5ME and ATP5MG and ATP5MF and ATP5PF) or (NSF and ATP5MF and ATP5PB and ATP5PD and ATP5PF and ATP5ME and ATP5MG and ATP5MC2) or (ATP5MG and NSF and ATP5PD and ATP5MF and ATP5PB and ATP5MC3 and ATP5PF and ATP5ME) or (ATP5MC3 and NSF and ATP5PD and ATP5PF and ATP5ME and ATP5PB and ATP5MG and ATP5MF) or (NSF and ATP5MF and ATP5PB and ATP5PD and ATP5PF and ATP5ME and ATP5MC3 and ATP5MG) or (NSF and ATP5MF and ATP5PD and ATP5ME and ATP5PB and ATP5MG and ATP5MC2 and ATP5PF) or (ATP5MG and NSF and ATP5MC1 and ATP5MF and ATP5PD and ATP5PF and ATP5ME and ATP5PB) or (ATP5MG and ATP5MC2 and NSF and ATP5PD and ATP5MF and ATP5PB and ATP5PF and ATP5ME) or (ATP5MG and NSF and ATP5PD and ATP5PB and ATP5MF and ATP5MC3 and ATP5PF and ATP5ME) or (ATP5MG and ATP5MC2 and NSF and ATP5PD and ATP5PB and ATP5PF and ATP5MF and ATP5ME) or (ATP5MC3 and NSF and ATP5PB and ATP5PD and ATP5ME and ATP5MG and ATP5MF and ATP5PF) or (ATP5MG and NSF and ATP5MC1 and ATP5PD and ATP5PB and ATP5MF and ATP5PF and ATP5ME) or (ATP5MG and NSF and ATP5MC1 and ATP5PD and ATP5MF and ATP5PB and ATP5PF and ATP5ME) or (ATP5MG and NSF and ATP5MC1 and ATP5PB and ATP5MF and ATP5PD and ATP5PF and ATP5ME) or (ATP5MG and NSF and ATP5PD and ATP5PB and ATP5MC2 and ATP5PF and ATP5MF and ATP5ME) or (NSF and ATP5PB and ATP5PF and ATP5PD and ATP5ME and ATP5MG and ATP5MC2 and ATP5MF) or (ATP5MC3 and ATP5MG and NSF and ATP5PD and ATP5MF and ATP5PF and ATP5ME and ATP5PB) or (ATP5MC3 and ATP5MG and NSF and ATP5PD and ATP5PB and ATP5MF and ATP5PF and ATP5ME) or (ATP5MG and NSF and ATP5PD and ATP5PF and ATP5PB and ATP5MF and ATP5ME and ATP5MC3) or (ATP5MC2 and NSF and ATP5PF and ATP5PB and ATP5PD and ATP5ME and ATP5MG and ATP5MF) or (NSF and ATP5MF and ATP5PD and ATP5MC1 and ATP5ME and ATP5PB and ATP5MG and ATP5PF) or (ATP5MG and NSF and ATP5MC1 and ATP5MF and ATP5PF and ATP5PB and ATP5PD and ATP5ME) or (NSF and ATP5PF and ATP5PB and ATP5PD and ATP5ME and ATP5MG and ATP5MC2 and ATP5MF) or (ATP5MG and NSF and ATP5MC1 and ATP5PD and ATP5MF and ATP5PF and ATP5ME and ATP5PB) or (ATP5MG and NSF and ATP5PD and ATP5PF and ATP5PB and ATP5MF and ATP5MC1 and ATP5ME) or (ATP5MG and NSF and ATP5MC1 and ATP5PD and ATP5MF and ATP5PB and ATP5PF and ATP5ME) or (ATP5MC3 and ATP5MG and NSF and ATP5PD and ATP5MF and ATP5PF and ATP5ME and ATP5PB) or (ATP5MC3 and ATP5MG and NSF and ATP5PD and ATP5PB and ATP5MF and ATP5PF and ATP5ME)or (ATP5MG and NSF and ATP5PD and ATP5PF and ATP5MF and ATP5MC3 and ATP5ME and ATP5PB) or (NSF and ATP5PB and ATP5PD and ATP5ME and ATP5MC3 and ATP5MG and ATP5MF and ATP5PF) or (ATP5MG and NSF and ATP5PD and ATP5MF and ATP5MC2 and ATP5PF and ATP5ME and ATP5PB) or (ATP5MG and NSF and ATP5MC1 and ATP5PD and ATP5MF and ATP5PB and ATP5PF and ATP5ME) or (ATP5MG and NSF and ATP5MC1 and ATP5PB and ATP5PD and ATP5MF and ATP5PF and ATP5ME) or (ATP5MG and NSF and ATP5PD and ATP5MF and ATP5PF and ATP5ME and ATP5MC3 and ATP5PB) or (ATP5MC3 and ATP5MG and NSF and ATP5PD and ATP5MF and ATP5PF and ATP5ME and ATP5PB) or (ATP5MC2 and NSF and ATP5MF and ATP5PB and ATP5PD and ATP5ME and ATP5MG and ATP5PF) or (NSF and ATP5PD and ATP5ME and ATP5PB and ATP5MG and ATP5MC2 and ATP5PF and ATP5MF) or (ATP5MG and NSF and ATP5PD and ATP5MF and ATP5PF and ATP5MC1 and ATP5ME and ATP5PB) or (ATP5MG and NSF and ATP5MC1 and ATP5PD and ATP5MF and ATP5PF and ATP5ME and ATP5PB) or (ATP5MG and NSF and ATP5PD and ATP5MF and ATP5PF and ATP5ME and ATP5MC3 and ATP5PB) or (ATP5MG and NSF and ATP5PD and ATP5MC2 and ATP5PB and ATP5MF and ATP5PF and ATP5ME) or (ATP5MC3 and NSF and ATP5PB and ATP5PF and ATP5PD and ATP5ME and ATP5MG and ATP5MF) or (ATP5MG and NSF and ATP5MC1 and ATP5PD and ATP5MF and ATP5PF and ATP5ME and ATP5PB) or (ATP5MC3 and NSF and ATP5PB and ATP5PD and ATP5PF and ATP5ME and ATP5MG and ATP5MF) or (ATP5MC2 and NSF and ATP5PD and ATP5ME and ATP5PB and ATP5MG and ATP5PF and ATP5MF) or (ATP5MG and NSF and ATP5PD and ATP5MF and ATP5PB and ATP5PF and ATP5ME and ATP5MC3) or (ATP5MG and NSF and ATP5PD and ATP5MF and ATP5MC2 and ATP5PF and ATP5ME and ATP5PB) or (ATP5MG and ATP5MC2 and NSF and ATP5PD and ATP5MF and ATP5PF and ATP5ME and ATP5PB) or (ATP5MG and NSF and ATP5PD and ATP5MF and ATP5PB and ATP5PF and ATP5MC1 and ATP5ME) or (NSF and ATP5PB and ATP5PD and ATP5PF and ATP5ME and ATP5MG and ATP5MF and ATP5MC3) or (ATP5MG and NSF and ATP5PD and ATP5PB and ATP5MF and ATP5PF and ATP5ME and ATP5MC3) or (ATP5MC2 and NSF and ATP5PF and ATP5PD and ATP5ME and ATP5PB and ATP5MG and ATP5MF) or (NSF and ATP5PB and ATP5PD and ATP5ME and ATP5MC3 and ATP5MG and ATP5PF and ATP5MF) or (ATP5MG and ATP5MC2 and NSF and ATP5PD and ATP5PB and ATP5MF and ATP5PF and ATP5ME) or (ATP5MG and ATP5MC2 and NSF and ATP5PD and ATP5MF and ATP5PB and ATP5PF and ATP5ME) or (ATP5MG and NSF and ATP5PD and ATP5PF and ATP5MF and ATP5MC1 and ATP5ME and ATP5PB) or (ATP5MG and NSF and ATP5MC1 and ATP5PD and ATP5MF and ATP5PF and ATP5ME and ATP5PB) or (ATP5MG and NSF and ATP5MC1 and ATP5MF and ATP5PB and ATP5PD and ATP5PF and ATP5ME) or (NSF and ATP5PB and ATP5PD and ATP5ME and ATP5MG and ATP5PF and ATP5MC3 and ATP5MF) or (ATP5MG and NSF and ATP5MC1 and ATP5PD and ATP5MF and ATP5PB and ATP5PF and ATP5ME) or (NSF and ATP5PD and ATP5ME and ATP5PB and ATP5MG and ATP5MC2 and ATP5PF and ATP5MF) or (ATP5MC3 and ATP5MG and NSF and ATP5PD and ATP5PF and ATP5PB and ATP5MF and ATP5ME) or (ATP5MG and NSF and ATP5MC1 and ATP5PB and ATP5MF and ATP5PD and ATP5PF and ATP5ME) or (NSF and ATP5PB and ATP5PD and ATP5PF and ATP5ME and ATP5MC3 and ATP5MG and ATP5MF) or (NSF and ATP5PF and ATP5PB and ATP5PD and ATP5MC1 and ATP5ME and ATP5MG and ATP5MF) or (ATP5MG and NSF and ATP5PD and ATP5MF and ATP5PB and ATP5PF and ATP5MC2 and ATP5ME) or (ATP5MG and NSF and ATP5PD and ATP5PF and ATP5MF and ATP5PB and ATP5MC3 and ATP5ME) or (ATP5MG and NSF and ATP5PD and ATP5MF and ATP5PB and ATP5PF and ATP5MC3 and ATP5ME) or (NSF and ATP5PD and ATP5PF and ATP5ME and ATP5PB and ATP5MG and ATP5MF and ATP5MC3) or (NSF and ATP5MF and ATP5PD and ATP5ME and ATP5PB and ATP5MG and ATP5MC2 and ATP5PF) or (NSF and ATP5MF and ATP5PF and ATP5PB and ATP5PD and ATP5ME and ATP5MG and ATP5MC3) or (NSF and ATP5PB and ATP5PD and ATP5ME and ATP5MG and ATP5MC2 and ATP5PF and ATP5MF) or (ATP5MC2 and NSF and ATP5MF and ATP5PB and ATP5PD and ATP5ME and ATP5MG and ATP5PF) or (ATP5MC3 and NSF and ATP5PB and ATP5PF and ATP5PD and ATP5ME and ATP5MG and ATP5MF) or (NSF and ATP5PB and ATP5PD and ATP5MC1 and ATP5ME and ATP5MG and ATP5MF and ATP5PF) or (ATP5MG and NSF and ATP5PD and ATP5PB and ATP5PF and ATP5MF and ATP5MC1 and ATP5ME) or (NSF and ATP5PB and ATP5PD and ATP5ME and ATP5MG and ATP5MC2 and ATP5MF and ATP5PF) or (NSF and ATP5MF and ATP5PB and ATP5PD and ATP5MC1 and ATP5ME and ATP5MG and ATP5PF) or (ATP5MG and NSF and ATP5PD and ATP5MF and ATP5PF and ATP5MC3 and ATP5ME and ATP5PB) or (NSF and ATP5PD and ATP5ME and ATP5PB and ATP5MG and ATP5MC2 and ATP5MF and ATP5PF) or (ATP5MG and NSF and ATP5PD and ATP5PB and ATP5PF and ATP5MF and ATP5MC1 and ATP5ME) or (ATP5MG and NSF and ATP5MC1 and ATP5MF and ATP5PB and ATP5PD and ATP5PF and ATP5ME) or (NSF and ATP5MF and ATP5PB and ATP5PD and ATP5ME and ATP5MG and ATP5PF and ATP5MC3) or (NSF and ATP5PB and ATP5PD and ATP5MC1 and ATP5ME and ATP5MG and ATP5MF and ATP5PF) or (ATP5MG and NSF and ATP5MC1 and ATP5MF and ATP5PF and ATP5PD and ATP5ME and ATP5PB) or (ATP5MG and NSF and ATP5PD and ATP5PB and ATP5MC2 and ATP5MF and ATP5PF and ATP5ME) or (NSF and ATP5PB and ATP5PD and ATP5PF and ATP5ME and ATP5MG and ATP5MF and ATP5MC3) or (ATP5MC2 and NSF and ATP5PF and ATP5PD and ATP5ME and ATP5PB and ATP5MG and ATP5MF) or (ATP5MG and NSF and ATP5MC1 and ATP5MF and ATP5PB and ATP5PD and ATP5PF and ATP5ME) or (NSF and ATP5PB and ATP5PD and ATP5ME and ATP5MC3 and ATP5MG and ATP5MF and ATP5PF) or (NSF and ATP5PB and ATP5PD and ATP5MC1 and ATP5ME and ATP5MG and ATP5PF and ATP5MF) or (ATP5MG and NSF and ATP5PD and ATP5MF and ATP5PF and ATP5ME and ATP5MC3 and ATP5PB) or (ATP5MG and NSF and ATP5PD and ATP5MC2 and ATP5MF and ATP5PF and ATP5ME and ATP5PB) or (ATP5MG and NSF and ATP5MC1 and ATP5PD and ATP5MF and ATP5PF and ATP5ME and ATP5PB) or (NSF and ATP5PB and ATP5PD and ATP5ME and ATP5MG and ATP5MC2 and ATP5MF and ATP5PF) or (NSF and ATP5MF and ATP5PF and ATP5PD and ATP5ME and ATP5MC3 and ATP5PB and ATP5MG) or (ATP5MC3 and NSF and ATP5PF and ATP5PB and ATP5PD and ATP5ME and ATP5MG and ATP5MF) or (NSF and ATP5PB and ATP5PD and ATP5ME and ATP5MG and ATP5PF and ATP5MC3 and ATP5MF) or (ATP5MC3 and NSF and ATP5PD and ATP5ME and ATP5PB and ATP5MG and ATP5PF and ATP5MF) or (ATP5MG and NSF and ATP5MC1 and ATP5PD and ATP5MF and ATP5PB and ATP5PF and ATP5ME) or (ATP5MG and ATP5MC2 and NSF and ATP5PD and ATP5PB and ATP5MF and ATP5PF and ATP5ME) or (ATP5MG and ATP5MC2 and NSF and ATP5PD and ATP5MF and ATP5PF and ATP5ME and ATP5PB) or (ATP5MC2 and NSF and ATP5PB and ATP5PD and ATP5ME and ATP5MG and ATP5PF and ATP5MF) or (NSF and ATP5MF and ATP5PF and ATP5PD and ATP5MC1 and ATP5ME and ATP5PB and ATP5MG) or (ATP5MG and NSF and ATP5PD and ATP5MF and ATP5PF and ATP5MC3 and ATP5ME and ATP5PB) or (ATP5MG and ATP5MC2 and NSF and ATP5PD and ATP5MF and ATP5PB and ATP5PF and ATP5ME) or (ATP5MG and ATP5MC2 and NSF and ATP5PD and ATP5PB and ATP5PF and ATP5MF and ATP5ME) or (ATP5MC3 and ATP5MG and NSF and ATP5PD and ATP5PB and ATP5MF and ATP5PF and ATP5ME) or (ATP5MC3 and NSF and ATP5MF and ATP5PB and ATP5PD and ATP5ME and ATP5MG and ATP5PF) or (NSF and ATP5PB and ATP5PD and ATP5ME and ATP5MC3 and ATP5MG and ATP5PF and ATP5MF) or (NSF and ATP5PF and ATP5PD and ATP5ME and ATP5PB and ATP5MG and ATP5MC3 and ATP5MF) or (ATP5MC2 and NSF and ATP5PD and ATP5PF and ATP5ME and ATP5PB and ATP5MG and ATP5MF) or (ATP5MG and NSF and ATP5PD and ATP5MF and ATP5PB and ATP5PF and ATP5MC3 and ATP5ME) or (NSF and ATP5MF and ATP5PB and ATP5PF and ATP5PD and ATP5ME and ATP5MG and ATP5MC3) or (NSF and ATP5PD and ATP5ME and ATP5PB and ATP5MG and ATP5PF and ATP5MC3 and ATP5MF) or (ATP5MG and NSF and ATP5PD and ATP5MF and ATP5PB and ATP5MC1 and ATP5PF and ATP5ME) or (ATP5MC2 and NSF and ATP5MF and ATP5PB and ATP5PD and ATP5ME and ATP5MG and ATP5PF) or (ATP5MG and NSF and ATP5PD and ATP5PB and ATP5MF and ATP5PF and ATP5ME and ATP5MC3) or (NSF and ATP5MF and ATP5PB and ATP5PD and ATP5ME and ATP5MG and ATP5MC2 and ATP5PF) or (NSF and ATP5PB and ATP5PD and ATP5ME and ATP5MG and ATP5MC3 and ATP5MF and ATP5PF) or (ATP5MG and NSF and ATP5PD and ATP5MF and ATP5MC2 and ATP5PB and ATP5PF and ATP5ME) or (ATP5MG and NSF and ATP5PD and ATP5PF and ATP5MF and ATP5MC1 and ATP5ME and ATP5PB) or (ATP5MG and NSF and ATP5MC1 and ATP5PD and ATP5PF and ATP5MF and ATP5PB and ATP5ME) or (NSF and ATP5MF and ATP5PD and ATP5PF and ATP5ME and ATP5MC3 and ATP5PB and ATP5MG) or (ATP5MG and NSF and ATP5MC1 and ATP5PD and ATP5MF and ATP5PB and ATP5PF and ATP5ME) or (ATP5MG and NSF and ATP5PD and ATP5MF and ATP5PB and ATP5PF and ATP5ME and ATP5MC3) or (NSF and ATP5PD and ATP5PF and ATP5ME and ATP5PB and ATP5MG and ATP5MC2 and ATP5MF) or (ATP5MC2 and NSF and ATP5MF and ATP5PD and ATP5ME and ATP5PB and ATP5MG and ATP5PF) or (ATP5MG and NSF and ATP5MC1 and ATP5MF and ATP5PB and ATP5PD and ATP5PF and ATP5ME) or (ATP5MC3 and NSF and ATP5PB and ATP5PD and ATP5ME and ATP5MG and ATP5PF and ATP5MF) or (ATP5MG and NSF and ATP5PD and ATP5PB and ATP5MF and ATP5PF and ATP5ME and ATP5MC3) or (ATP5MG and NSF and ATP5PD and ATP5MF and ATP5MC1 and ATP5PF and ATP5ME and ATP5PB) or (ATP5MG and ATP5MC2 and NSF and ATP5PD and ATP5MF and ATP5PB and ATP5PF and ATP5ME) or (ATP5MG and NSF and ATP5PD and ATP5MF and ATP5PF and ATP5ME and ATP5MC3 and ATP5PB) or (ATP5MC2 and NSF and ATP5PB and ATP5PD and ATP5ME and ATP5MG and ATP5MF and ATP5PF) or (ATP5MC3 and NSF and ATP5PB and ATP5PD and ATP5ME and ATP5MG and ATP5MF and ATP5PF) or (ATP5MC3 and NSF and ATP5MF and ATP5PD and ATP5ME and ATP5PB and ATP5MG and ATP5PF) or (ATP5MG and NSF and ATP5MC1 and ATP5PF and ATP5MF and ATP5PB and ATP5PD and ATP5ME) or (ATP5MG and NSF and ATP5MC1 and ATP5MF and ATP5PD and ATP5PF and ATP5ME and ATP5PB) or (NSF and ATP5MF and ATP5PF and ATP5PB and ATP5PD and ATP5ME and ATP5MC3 and ATP5MG) or (ATP5MG and NSF and ATP5MC1 and ATP5PD and ATP5PB and ATP5PF and ATP5MF and ATP5ME) or (NSF and ATP5PF and ATP5PB and ATP5PD and ATP5ME and ATP5MC3 and ATP5MG and ATP5MF) or (ATP5MG and NSF and ATP5PD and ATP5MC2 and ATP5PB and ATP5PF and ATP5MF and ATP5ME) or (ATP5MG and NSF and ATP5PD and ATP5MF and ATP5PB and ATP5PF and ATP5ME and ATP5MC3) or (ATP5MC3 and NSF and ATP5MF and ATP5PB and ATP5PD and ATP5PF and ATP5ME and ATP5MG) or (NSF and ATP5MF and ATP5PB and ATP5PF and ATP5PD and ATP5ME and ATP5MC3 and ATP5MG) or (ATP5MG and NSF and ATP5PD and ATP5MF and ATP5PB and ATP5PF and ATP5MC3 and ATP5ME) or (ATP5MC3 and ATP5MG and NSF and ATP5PD and ATP5PF and ATP5MF and ATP5ME and ATP5PB) or (ATP5MG and NSF and ATP5PD and ATP5PB and ATP5PF and ATP5MF and ATP5MC1 and ATP5ME) or (NSF and ATP5MF and ATP5PB and ATP5PD and ATP5ME and ATP5MG and ATP5PF and ATP5MC3) or (ATP5MG and NSF and ATP5MC1 and ATP5PD and ATP5PB and ATP5PF and ATP5MF and ATP5ME) or (NSF and ATP5PB and ATP5PD and ATP5PF and ATP5ME and ATP5MG and ATP5MC2 and ATP5MF) or (NSF and ATP5PD and ATP5PF and ATP5MC1 and ATP5ME and ATP5PB and ATP5MG and ATP5MF) or (NSF and ATP5PD and ATP5ME and ATP5PB and ATP5MG and ATP5MC2 and ATP5MF and ATP5PF) or (ATP5MC2 and NSF and ATP5PB and ATP5PD and ATP5ME and ATP5MG and ATP5MF and ATP5PF) or (ATP5MC3 and ATP5MG and NSF and ATP5PD and ATP5MF and ATP5PF and ATP5ME and ATP5PB) or (ATP5MG and NSF and ATP5MC1 and ATP5PB and ATP5PF and ATP5MF and ATP5PD and ATP5ME) or (ATP5MG and NSF and ATP5MC1 and ATP5PD and ATP5MF and ATP5PB and ATP5PF and ATP5ME) or (ATP5MG and NSF and ATP5PD and ATP5PB and ATP5PF and ATP5MF and ATP5MC3 and ATP5ME) or (NSF and ATP5PB and ATP5PD and ATP5ME and ATP5MG and ATP5MC2 and ATP5PF and ATP5MF) or (ATP5MG and NSF and ATP5PD and ATP5MF and ATP5MC2 and ATP5PF and ATP5ME and ATP5PB) or (NSF and ATP5MF and ATP5PB and ATP5PD and ATP5ME and ATP5MC3 and ATP5MG and ATP5PF) or (NSF and ATP5MF and ATP5PD and ATP5ME and ATP5MC3 and ATP5PB and ATP5MG and ATP5PF) or (NSF and ATP5MF and ATP5PF and ATP5PD and ATP5ME and ATP5PB and ATP5MG and ATP5MC3) or (ATP5MG and NSF and ATP5PD and ATP5PB and ATP5PF and ATP5MF and ATP5MC2 and ATP5ME) or (ATP5MC3 and NSF and ATP5PD and ATP5ME and ATP5PB and ATP5MG and ATP5MF and ATP5PF) or (ATP5MG and ATP5MC2 and NSF and ATP5PD and ATP5MF and ATP5PB and ATP5PF and ATP5ME) or (NSF and ATP5PB and ATP5PD and ATP5ME and ATP5MC3 and ATP5MG and ATP5MF and ATP5PF) or (ATP5MG and NSF and ATP5PD and ATP5MF and ATP5MC2 and ATP5PB and ATP5PF and ATP5ME) or (ATP5MC3 and ATP5MG and NSF and ATP5PD and ATP5PB and ATP5PF and ATP5MF and ATP5ME) or (ATP5MC3 and ATP5MG and NSF and ATP5PD and ATP5PF and ATP5MF and ATP5ME and ATP5PB) or (ATP5MG and NSF and ATP5PD and ATP5PB and ATP5MF and ATP5PF and ATP5MC1 and ATP5ME) or (NSF and ATP5PB and ATP5PD and ATP5PF and ATP5MC1 and ATP5ME and ATP5MG and ATP5MF) or (ATP5MC2 and NSF and ATP5PD and ATP5ME and ATP5PB and ATP5MG and ATP5MF and ATP5PF) or (ATP5MC2 and NSF and ATP5MF and ATP5PB and ATP5PD and ATP5ME and ATP5MG and ATP5PF) or (ATP5MG and NSF and ATP5PD and ATP5PB and ATP5MF and ATP5MC1 and ATP5PF and ATP5ME) or (ATP5MG and NSF and ATP5MC1 and ATP5MF and ATP5PB and ATP5PF and ATP5PD and ATP5ME) or (ATP5MC3 and ATP5MG and NSF and ATP5PD and ATP5PF and ATP5MF and ATP5PB and ATP5ME) or (NSF and ATP5PB and ATP5PD and ATP5ME and ATP5MG and ATP5MC2 and ATP5MF and ATP5PF)or (ATP5MC3 and ATP5MG and NSF and ATP5PD and ATP5PB and ATP5PF and ATP5MF and ATP5ME) or (ATP5MG and NSF and ATP5PD and ATP5MF and ATP5PF and ATP5ME and ATP5MC3 and ATP5PB) or (NSF and ATP5PB and ATP5PF and ATP5PD and ATP5MC1 and ATP5ME and ATP5MG and ATP5MF) or (ATP5MG and NSF and ATP5MC1 and ATP5PD and ATP5MF and ATP5PF and ATP5ME and ATP5PB) or (ATP5MG and NSF and ATP5PD and ATP5MF and ATP5PB and ATP5PF and ATP5MC1 and ATP5ME) or (NSF and ATP5MF and ATP5PB and ATP5PD and ATP5MC1 and ATP5ME and ATP5MG and ATP5PF) or (ATP5MG and ATP5MC2 and NSF and ATP5PD and ATP5PB and ATP5MF and ATP5PF and ATP5ME)) and (ATP5PO and ATP5MGL and DMAC2L) | -
NADH2_u10mi: NADH2 u10mi | 5 H+ [mitochondrion] + NADH [mitochondrion] + Ubiquinone-10 [mitochondrion] => NAD+ [mitochondrion] + Ubiquinol-10 [mitochondrion] + 4 H+ [mitochondrial intermembrane space] | several | - | (NDUFB9 and NDUFS2 and NDUFS1 and NDUFA6 and NDUFA12 and NDUFB3 and NDUFB4 and NDUFS6 and NDUFC2 and NDUFA3 and NDUFA1 and NDUFS7 and NDUFS8 and NDUFB6 and NDUFC1 and NDUFA10 and NDUFS5 and NDUFB10 and MT-ND3 and TUSC3 and NDUFS3 and MT-ND6 and MT-ND4L and NDUFB1 and NDUFA7 and NDUFV1 and NDUFA5 and MT-ND4 and COXFA4 and NDUFA13 and NDUFB8 and NDUFA9 and NDUFA11 and NDUFB5 and NDUFS4 and NDUFB7 and MT-ND2 and NDUFA2 and NDUFA8 and NDUFB2 and MT-ND1 and NDUFV3 and NDUFAB1 and NDUFV2 and MT-ND5) or (NDUFB9 and NDUFS2 and NDUFS1 and NDUFA12 and NDUFA6 and NDUFB3 and NDUFB4 and NDUFS6 and NDUFA3 and NDUFC2 and NDUFA1 and NDUFS7 and NDUFS8 and TUSC3 and NDUFC1 and NDUFV3 and NDUFA10 and NDUFS5 and NDUFB10 and MT-ND3 and NDUFS3 and MT-ND6 and NDUFB6 and MT-ND4L and NDUFB1 and NDUFA7 and NDUFA5 and NDUFV1 and MT-ND4 and COXFA4 and NDUFA13 and NDUFB8 and NDUFA9 and NDUFA11 and NDUFB5 and NDUFS4 and MT-ND2 and NDUFB7 and NDUFA2 and NDUFA8 and NDUFB2 and NDUFAB1 and MT-ND1 and MT-ND5 and NDUFV2) or (NDUFB9 and NDUFS2 and NDUFS1 and NDUFA12 and NDUFA6 and NDUFB3 and NDUFB4 and NDUFS6 and NDUFC2 and NDUFA3 and NDUFS7 and NDUFA1 and NDUFS8 and TUSC3 and NDUFB6 and NDUFC1 and NDUFA10 and NDUFS5 and NDUFB10 and MT-ND3 and NDUFS3 and MT-ND6 and MT-ND4L and NDUFB1 and NDUFA7 and NDUFA5 and NDUFV1 and MT-ND4 and COXFA4 and NDUFA13 and NDUFB8 and NDUFA9 and NDUFB5 and NDUFA11 and NDUFS4 and MT-ND2 and NDUFB7 and NDUFA2 and NDUFA8 and NDUFB2 and NDUFV3 and NDUFAB1 and MT-ND1 and MT-ND5 and NDUFV2) or (NDUFB9 and NDUFS2 and NDUFS1 and NDUFA6 and NDUFA12 and NDUFB3 and NDUFB4 and NDUFS6 and NDUFC2 and NDUFA3 and NDUFS7 and NDUFA1 and NDUFS8 and NDUFC1 and NDUFA10 and NDUFS5 and MT-ND3 and NDUFB10 and NDUFS3 and TUSC3 and MT-ND6 and NDUFB6 and MT-ND4L and NDUFB1 and NDUFA7 and NDUFV1 and NDUFA5 and MT-ND4 and COXFA4 and NDUFA13 and NDUFB8 and NDUFA9 and NDUFB5 and NDUFA11 and NDUFS4 and NDUFB7 and MT-ND2 and NDUFA2 and NDUFA8 and NDUFB2 and NDUFAB1 and MT-ND1 and NDUFV3 and NDUFV2 and MT-ND5) or (NDUFB9 and NDUFS2 and NDUFS1 and NDUFA12 and NDUFA6 and NDUFB3 and NDUFB4 and NDUFS6 and NDUFA3 and NDUFC2 and NDUFA1 and NDUFS7 and NDUFS8 and NDUFC1 and NDUFV3 and NDUFA10 and NDUFS5 and NDUFB10 and MT-ND3 and NDUFS3 and TUSC3 and MT-ND6 and MT-ND4L and NDUFB6 and NDUFB1 and NDUFA7 and NDUFV1 and NDUFA5 and MT-ND4 and COXFA4 and NDUFA13 and NDUFB8 and NDUFA9 and NDUFA11 and NDUFB5 and NDUFS4 and NDUFB7 and MT-ND2 and NDUFA2 and NDUFA8 and NDUFB2 and NDUFAB1 and MT-ND1 and MT-ND5 and NDUFV2) or (NDUFB9 and NDUFS2 and NDUFS1 and NDUFA12 and NDUFA6 and NDUFB3 and NDUFB4 and NDUFS6 and NDUFA3 and NDUFC2 and NDUFS7 and NDUFA1 and NDUFS8 and NDUFB6 and NDUFC1 and NDUFV3 and NDUFA10 and NDUFS5 and MT-ND3 and NDUFB10 and NDUFS3 and TUSC3 and MT-ND6 and MT-ND4L and NDUFB1 and NDUFA7 and NDUFV1 and NDUFA5 and MT-ND4 and COXFA4 and NDUFA13 and NDUFB8 and NDUFA9 and NDUFA11 and NDUFB5 and NDUFS4 and NDUFB7 and MT-ND2 and NDUFA2 and NDUFA8 and NDUFB2 and MT-ND1 and NDUFAB1 and NDUFV2 and MT-ND5) or (NDUFB9 and NDUFS2 and NDUFS1 and NDUFA6 and NDUFA12 and NDUFB3 and NDUFB4 and NDUFS6 and NDUFC2 and NDUFA3 and NDUFA1 and NDUFS7 and NDUFS8 and TUSC3 and NDUFC1 and NDUFA10 and NDUFS5 and MT-ND3 and NDUFB10 and NDUFS3 and MT-ND6 and NDUFB6 and MT-ND4L and NDUFB1 and NDUFA7 and NDUFV1 and NDUFA5 and MT-ND4 and COXFA4 and NDUFA13 and NDUFB8 and NDUFA9 and NDUFB5 and NDUFA11 and NDUFS4 and NDUFB7 and MT-ND2 and NDUFA2 and NDUFA8 and NDUFB2 and MT-ND1 and NDUFV3 and NDUFAB1 and MT-ND5 and NDUFV2) or (NDUFB9 and NDUFS2 and NDUFS1 and NDUFA6 and NDUFA12 and NDUFB3 and NDUFB4 and NDUFS6 and NDUFC2 and NDUFA3 and NDUFS7 and NDUFA1 and NDUFS8 and TUSC3 and NDUFB6 and NDUFC1 and NDUFV3 and NDUFA10 and NDUFS5 and MT-ND3 and NDUFB10 and NDUFS3 and MT-ND6 and MT-ND4L and NDUFB1 and NDUFA7 and NDUFA5 and NDUFV1 and MT-ND4 and COXFA4 and NDUFA13 and NDUFB8 and NDUFA9 and NDUFB5 and NDUFA11 and NDUFS4 and NDUFB7 and MT-ND2 and NDUFA2 and NDUFA8 and NDUFB2 and NDUFAB1 and MT-ND1 and MT-ND5 and NDUFV2 and NDUFB11) | -
CYOR_u10mi: CYOR u10mi | 2 H+ [mitochondrion] + 2 Ferricytochrome C [mitochondrion] + Ubiquinol-10 [mitochondrion] => Ubiquinone-10 [mitochondrion] + 2 Ferrocytochrome C [mitochondrion] + 4 H+ [mitochondrial intermembrane space] | several | - | (UQCRC1 and UQCRH and MT-CYB and UQCR10 and UQCR11 and UQCRC2 and UQCRFS1 and CYC1 and UQCRQ and UQCRB) or (UQCRC1 and UQCRH and MT-CYB and UQCR10 and UQCR11 and UQCRC2 and CYC1 and UQCRFS1 and UQCRQ and UQCRB) | -
CYOOm3i | Oxygen [mitochondrion] + 7.92 H+ [mitochondrion] + 4 Ferrocytochrome C [mitochondrion] => 1.96 H2O [mitochondrion] + 4 Ferricytochrome C [mitochondrion] + 0.02 Superoxide [mitochondrion] + 4 H+ [mitochondrial intermembrane space] | several | - | COX8A and COX7A2 and COX5B and COX4I1 and COX8C and COX7A2L and COX7C and MT-CO1 and COX7B and COX6A2 and COX6C and MT-CO2 and COX5A and COX6B2 and MT-CO3 and COX7B2 and COX7A1 and COX6B1 and COX4I2 and COX6A1 | -